Cardiolipin Biosynthesis CL(16:0/16:0/18:1(11Z)/22:1(13Z)) (SMP0080908, PW081924)

Organism: Arabidopsis thaliana
Category: Metabolic

Description:
Cardiolipin (CL) is an important component of the inner mitochondrial membrane, and it is essential for the optimal function of numerous enzymes that are involved in mitochondrial energy metabolism (Wikipedia). Cardiolipin biosynthesis occurs mainly in the mitochondria. All membrane-localized enzymes are coloured dark green in the image. First, dihydroxyacetone phosphate (or glycerone phosphate) from glycolysis is used by the chloroplastic enzyme glycerol-3-phosphate dehydrogenase [NAD(+)] to synthesize sn-glycerol 3-phosphate. Second, the mitochondrial enzyme glycerol-3-phosphate acyltransferase esterifies an acyl-group to the sn-1 position of sn-glycerol 3-phosphate to form 1-acyl-sn-glycerol 3-phosphate (lysophosphatidic acid or LPA). Third, the enzyme 1-acyl-sn-glycerol-3-phosphate acyltransferase converts LPA into phosphatidic acid (PA or 1,2-diacyl-sn-glycerol 3-phosphate) by esterifying an acyl-group to the sn-2 position of the glycerol backbone. PA is then transferred to the inner mitochondrial membrane to continue cardiolipin synthesis. Fourth, magnesium-dependent phosphatidate cytidylyltransferase catalyzes the conversion of PA into CDP-diacylglycerol. Fifth, CDP-diacylglycerol--glycerol-3-phosphate 3-phosphatidyltransferase synthesizes phosphatidylglycerophosphate (PGP). Sixth, phosphatidylglycerophosphatase and protein-tyrosine phosphatase dephosphorylates PGP to form phosphatidylglycerol (PG). Last, cardiolipin synthase catalyzes the synthesis of cardiolipin by transferring a phosphatidyl group from a second CDP-diacylglycerol to PG. It requires a divalent metal cation cofactor.

Proteins:
Cardiolipin synthase (CMP-forming), mitochondrial (CLS, Q93YW7); Phosphatidate cytidylyltransferase 1 (CDS1, O04928); 1-acyl-sn-glycerol-3-phosphate acyltransferase 3 (LPAT3, Q9SYC8); Putative dual specificity protein phosphatase DSP8 (AT2G35680, Q9ZQP1); glycerol-3-phosphate acyltransferase 1 (GPAT1, Q9SHJ5); CDP-diacylglycerol--glycerol-3-phosphate 3-phosphatidyltransferase 1, chloroplastic (PGP1, O80952); Glycerol-3-phosphate dehydrogenase [NAD(+)] 1, chloroplastic (DHAPRD, Q9SCX9)

Metabolites:
CDP-DG(16:0/16:0); CDP-DG(18:1(11Z)/22:1(13Z)); CL(16:0/16:0/18:1(11Z)/22:1(13Z)); Coenzyme A; Cytidine monophosphate; Cytidine triphosphate; Dihydroxyacetone phosphate; Glycerol 3-phosphate; Hydrogen Ion; LPA(16:0/0:0); NAD; NADH; PA(16:0/16:0); PG(16:0/16:0); PGP(16:0/16:0); Palmityl-CoA; Phosphate; Pyrophosphate; Water

Reactions:
1. NADH + Dihydroxyacetone phosphate + Hydrogen Ion => NAD + Glycerol 3-phosphate; catalysed by Glycerol-3-phosphate dehydrogenase [NAD(+)], chloroplastic (DHAPRD)
2. Palmityl-CoA + Glycerol 3-phosphate => Coenzyme A + LPA(16:0/0:0); catalysed by glycerol-3-phosphate acyltransferase 1 (GPAT1)
3. Palmityl-CoA + LPA(16:0/0:0) => Coenzyme A + PA(16:0/16:0); catalysed by 1-acyl-sn-glycerol-3-phosphate acyltransferase 3 (LPAT3)
4. Transport: PA(16:0/16:0) [Mitochondrial Outer Membrane] => PA(16:0/16:0) [Mitochondrial Inner Membrane]
5. Cytidine triphosphate + PA(16:0/16:0) => Pyrophosphate + CDP-DG(16:0/16:0); catalysed by Phosphatidate cytidylyltransferase 1 (CDS1); EC 2.7.7.41
6. Glycerol 3-phosphate + CDP-DG(16:0/16:0) => Cytidine monophosphate + PGP(16:0/16:0); catalysed by CDP-diacylglycerol--glycerol-3-phosphate 3-phosphatidyltransferase 1, chloroplastic (PGP1); EC 2.7.8.5
7. Water + PGP(16:0/16:0) => PG(16:0/16:0) + Phosphate; catalysed by Putative dual specificity protein phosphatase DSP8 (AT2G35680)
8. PG(16:0/16:0) + CDP-DG(18:1(11Z)/22:1(13Z)) => Cytidine monophosphate + CL(16:0/16:0/18:1(11Z)/22:1(13Z)); catalysed by Cardiolipin synthase (CMP-forming), mitochondrial (CLS)

Linked pathways:
Glycolysis via Dihydroxyacetone phosphate